One subsystem of Model Exported from COBRA Toolbox (emilpaulitz/PCM), a genome-scale metabolic model of an organism or community that the file does not name: 46 reactions and 25 genes.

- Adenosine 5-triphosphate + [FA0705] CoA 2:0 [Acetyl coenzyme A] + Bicarbonate => Adenosine 5-diphosphate + Orthophosphate + H+, proton + [FA0705] CoA 3:1;O2 [Malonyl-Coenzyme A] in the chloroplast. A-CoA carboxylase (EC 6.4.1.2), encoded by (AtCg00500 and At2g38040 and At5g15530 and (lcl_NC_052398.1_prot_XP_008801435.1_153 or lcl_NC_052400.1_prot_XP_008798175.2_208)) or (AtCg00500 and At2g38040 and At5g16390 and (lcl_NC_052398.1_prot_XP_008801435.1_153 or lcl_NC_052400.1_prot_XP_008798175.2_208)).
- Nicotinamide adenine dinucleotide - reduced + H+, proton + [FA0706] 4:1(2E)-acp [But-2-enoyl-(acyl-carrier-protein)] => Nicotinamide adenine dinucleotide + [FA0706] 4:0-acp [Butyryl-(acyl-carrier-protein)] in the chloroplast. enoyl-(acyl carrier protein) reductase (EC 1.3.1.9), no gene assigned.
- H+, proton + Malonyl-acyl-carrier-protein + [FA0706] 4:0-acp [Butyryl-(acyl-carrier-protein)] => CO2, carbon dioxide + holo-[acyl-carrier-protein] + [FA0706] 6:1;O-acp [3-Oxohexanoyl-(acyl-carrier-protein)] in the chloroplast. ketoacyl-(ACP) synthase I (EC 2.3.1.41), encoded by LOC103702492. PMID 21081696.
- [FA0705] CoA 3:1;O2 [Malonyl-Coenzyme A] + holo-[acyl-carrier-protein] <=> Coenzyme A + Malonyl-acyl-carrier-protein in the chloroplast. malonyl-CoA:[acyl-carrier-protein] S-malonyltransferase (EC 2.3.1.39, 2.3.1.85, 2.3.1.86, 2.3.1.-), encoded by lcl_NC_052394.1_prot_XP_008804135.2_630.
- H+, proton + Malonyl-acyl-carrier-protein + [FA0706] 6:0-acp [Hexanoyl-(acyl-carrier-protein)] => CO2, carbon dioxide + holo-[acyl-carrier-protein] + [FA0706] 8:1;O-acp [3-Oxooctanoyl-(acyl-carrier-protein)] in the chloroplast. ketoacyl-(ACP) synthase I (EC 2.3.1.41), encoded by LOC103702492. PMID 21081696.
- H+, proton + Malonyl-acyl-carrier-protein + Acetyl-[acyl-carrier protein] <=> CO2, carbon dioxide + holo-[acyl-carrier-protein] + [FA0706] 4:0-acp [Acetoacetyl-(acyl-carrier-protein)] in the chloroplast. Acyl-[acyl-carrier-protein]:malonyl-[acyl-carrier-protein] C-acyltransferase (decarboxylating) (EC 2.3.1.41), encoded by LOC103702492.
- Nicotinamide adenine dinucleotide phosphate - reduced + H+, proton + [FA0706] 4:0-acp [Acetoacetyl-(acyl-carrier-protein)] => Nicotinamide adenine dinucleotide phosphate + [FA0706] 4:0;3OH-acp [(3R)-3-Hydroxybutanoyl-(acyl-carrier-protein)] in the chloroplast. 3-oxoacyl-(acyl-carrier-protein) reductase (EC 1.1.1.100), encoded by LOC103708014 or LOC120112174.
- [FA0706] 4:0;3OH-acp [(3R)-3-Hydroxybutanoyl-(acyl-carrier-protein)] => H2O, water + [FA0706] 4:1(2E)-acp [But-2-enoyl-(acyl-carrier-protein)] in the chloroplast. 3-hydroxyacyl-(acyl-carrier-protein) dehydratase (EC 4.2.1.59), encoded by LOC103701264. PMID 19101548.
- H2O, water + [FA0706] 16:0-acp [Hexadecanoyl-[acyl-carrier-protein]] => H+, proton + holo-[acyl-carrier-protein] + [FA0101] FA 16:0 in the chloroplast. acyl-ACP Thioesterase (EC 3.1.2.14), encoded by lcl_NC_052398.1_prot_XP_008794588.1_1698. PMID 12061798.
- Nicotinamide adenine dinucleotide - reduced + H+, proton + [FA0706] 6:1(2E)-acp [trans-Hex-2-enoyl-(acyl-carrier-protein)] => Nicotinamide adenine dinucleotide + [FA0706] 6:0-acp [Hexanoyl-(acyl-carrier-protein)] in the chloroplast. enoyl-(acyl carrier protein) reductase (EC 1.3.1.9), no gene assigned.
- Nicotinamide adenine dinucleotide - reduced + H+, proton + [FA0706] 8:1(2E)-acp [trans-Oct-2-enoyl-(acyl-carrier-protein)] => Nicotinamide adenine dinucleotide + [FA0706] 8:0-acp [Octanoyl-(acyl-carrier-protein)] in the chloroplast. enoyl-(acyl carrier protein) reductase (EC 1.3.1.9), no gene assigned.
- H+, proton + Malonyl-acyl-carrier-protein + [FA0706] 8:0-acp [Octanoyl-(acyl-carrier-protein)] => CO2, carbon dioxide + holo-[acyl-carrier-protein] + [FA0706] 10:1;O-acp [3-Oxodecanoyl-(acyl-carrier-protein)] in the chloroplast. ketoacyl-(ACP) synthase I (EC 2.3.1.41), encoded by LOC103702492. PMID 21081696.
- H2O, water + [FA0706] 10:0-acp [Decanoyl-(acyl-carrier-protein)] <=> H+, proton + holo-[acyl-carrier-protein] + Decanoic acid in the chloroplast. decanoyl-[acyl-carrier protein] hydrolase (EC 3.1.2.21), encoded by LOC103704422 or LOC103720846 or LOC120111519.
- Nicotinamide adenine dinucleotide - reduced + H+, proton + [FA0706] 10:1(2E)-acp [10:1(2E)-acp [trans-Dec-2-enoyl-(acyl-carrier-protein)]] => Nicotinamide adenine dinucleotide + [FA0706] 10:0-acp [Decanoyl-(acyl-carrier-protein)] in the chloroplast. enoyl-(acyl carrier protein) reductase (EC 1.3.1.9), no gene assigned.
- H+, proton + Malonyl-acyl-carrier-protein + [FA0706] 10:0-acp [Decanoyl-(acyl-carrier-protein)] => CO2, carbon dioxide + holo-[acyl-carrier-protein] + [FA0706] 12:1;O-acp [3-Oxododecanoyl-(acyl-carrier-protein)] in the chloroplast. ketoacyl-(ACP) synthase I (EC 2.3.1.41), encoded by LOC103702492. PMID 21081696.
- H2O, water + [FA0706] 12:0-acp [Lauroyl-(acyl-carrier-protein)] <=> H+, proton + holo-[acyl-carrier-protein] + Dodecanoic acid in the chloroplast. dodecanoyl-[acyl-carrier-protein] hydrolase (EC 3.1.2.21), encoded by LOC103704422 or LOC103720846 or LOC120111519 or lcl_NC_052398.1_prot_XP_008794588.1_1698.
- Nicotinamide adenine dinucleotide - reduced + H+, proton + [FA0706] 12:1(2E)-acp [trans-Dodec-2-enoyl-(acyl-carrier-protein)] => Nicotinamide adenine dinucleotide + [FA0706] 12:0-acp [Lauroyl-(acyl-carrier-protein)] in the chloroplast. enoyl-(acyl carrier protein) reductase (EC 1.3.1.9), no gene assigned.
- H+, proton + Malonyl-acyl-carrier-protein + [FA0706] 12:0-acp [Lauroyl-(acyl-carrier-protein)] => CO2, carbon dioxide + holo-[acyl-carrier-protein] + [FA0706] 14:1;O-acp [3-Oxotetradecanoyl-(acyl-carrier-protein)] in the chloroplast. ketoacyl-(ACP) synthase I (EC 2.3.1.41), encoded by LOC103702492. PMID 21081696.
- H2O, water + [FA0706] 8:0-acp [Octanoyl-(acyl-carrier-protein)] <=> holo-[acyl-carrier-protein] + Octanoic acid in the chloroplast. octanoyl-[acyl-carrier protein] hydrolase (EC 3.1.2.21), encoded by LOC103704422 or LOC103720846 or LOC120111519.
- Nicotinamide adenine dinucleotide phosphate - reduced + H+, proton + [FA0706] 14:1;O-acp [3-Oxotetradecanoyl-(acyl-carrier-protein)] => Nicotinamide adenine dinucleotide phosphate + [FA0706] 14:0;O-acp [(3R)-3-Hydroxytetradecanoyl-(acyl-carrier-protein)] in the chloroplast. 3-oxoacyl-(acyl-carrier-protein) reductase (EC 1.1.1.100), encoded by LOC103708014 or LOC120112174.
- [FA0706] 14:0;O-acp [(3R)-3-Hydroxytetradecanoyl-(acyl-carrier-protein)] => H2O, water + [FA0706] 14:1(2E)-acp [trans-Tetradec-2-enoyl-(acyl-carrier-protein)] in the chloroplast. 3-hydroxyacyl-(acyl-carrier-protein) dehydratase (EC 4.2.1.59), encoded by LOC103701264. PMID 19101548.
- H2O, water + [FA0706] 18:0-acp [Stearoyl-(acyl-carrier-protein)] => H+, proton + holo-[acyl-carrier-protein] + [FA0101] FA 18:0 in the chloroplast. acyl-ACP Thioesterase (EC 3.1.2.14), encoded by lcl_NC_052398.1_prot_XP_008794588.1_1698. PMID 12061798.
- Nicotinamide adenine dinucleotide - reduced + H+, proton + [FA0706] 14:1(2E)-acp [trans-Tetradec-2-enoyl-(acyl-carrier-protein)] => Nicotinamide adenine dinucleotide + [FA0706] 14:0-acp [Tetradecanoyl-(acyl-carrier-protein)] in the chloroplast. enoyl-(acyl carrier protein) reductase (EC 1.3.1.9), no gene assigned.
- H+, proton + Malonyl-acyl-carrier-protein + [FA0706] 14:0-acp [Tetradecanoyl-(acyl-carrier-protein)] => CO2, carbon dioxide + holo-[acyl-carrier-protein] + [FA0706] 16:1;O-acp [3-Oxohexadecanoyl-(acyl-carrier-protein)] in the chloroplast. ketoacyl-(ACP) synthase I (EC 2.3.1.41), encoded by LOC103702492. PMID 21081696.
- Nicotinamide adenine dinucleotide phosphate - reduced + H+, proton + [FA0706] 16:1;O-acp [3-Oxohexadecanoyl-(acyl-carrier-protein)] => Nicotinamide adenine dinucleotide phosphate + [FA0706] 16:0;O-acp [(3R)-3-Hydroxypalmitoyl-(acyl-carrier-protein)] in the chloroplast. 3-oxoacyl-(acyl-carrier-protein) reductase (EC 1.1.1.100), encoded by LOC103708014 or LOC120112174.
- [FA0706] 16:0;O-acp [(3R)-3-Hydroxypalmitoyl-(acyl-carrier-protein)] => H2O, water + [FA0706] 16:1(2E)-acp [trans-Hexadec-2-enoyl-(acyl-carrier-protein)] in the chloroplast. 3-hydroxyacyl-(acyl-carrier-protein) dehydratase (EC 4.2.1.59), encoded by LOC103701264. PMID 19101548.
- H2O, water + [FA0706] 18:1(9Z)-acp [Oleoyl-(acyl-carrier-protein)] => H+, proton + holo-[acyl-carrier-protein] + [FA0101] FA 18:1(9Z) in the chloroplast. acyl-ACP Thioesterase (EC 3.1.2.14), encoded by lcl_NC_052398.1_prot_XP_008794588.1_1698. PMID 12061798.
- Nicotinamide adenine dinucleotide - reduced + H+, proton + [FA0706] 16:1(2E)-acp [trans-Hexadec-2-enoyl-(acyl-carrier-protein)] => Nicotinamide adenine dinucleotide + [FA0706] 16:0-acp [Hexadecanoyl-[acyl-carrier-protein]] in the chloroplast. enoyl-(acyl carrier protein) reductase (EC 1.3.1.9), no gene assigned.
- H+, proton + Malonyl-acyl-carrier-protein + [FA0706] 16:0-acp [Hexadecanoyl-[acyl-carrier-protein]] => CO2, carbon dioxide + holo-[acyl-carrier-protein] + [FA0706] 18:1;O-acp [3-Oxostearoyl-(acyl-carrier-protein)] in the chloroplast. ketoacyl-(ACP) synthase II (EC 2.3.1.179), encoded by LOC103702348 or LOC103702492.
- Nicotinamide adenine dinucleotide phosphate - reduced + H+, proton + [FA0706] 18:1;O-acp [3-Oxostearoyl-(acyl-carrier-protein)] => Nicotinamide adenine dinucleotide phosphate + [FA0706] 18:0;O-acp [(R)-3-Hydroxyoctadecanoyl-(acyl-carrier-protein)] in the chloroplast. 3-oxoacyl-(acyl-carrier-protein) reductase (EC 1.1.1.100), encoded by LOC103708014 or LOC120112174.
- [FA0706] 18:0;O-acp [(R)-3-Hydroxyoctadecanoyl-(acyl-carrier-protein)] => H2O, water + [FA0706] 18:1(2E)-acp [trans-Octadec-2-enoyl-(acyl-carrier-protein)] in the chloroplast. 3-hydroxyacyl-(acyl-carrier-protein) dehydratase (EC 4.2.1.59), encoded by LOC103701264. PMID 19101548.
- O2, oxygen + 2 H+, proton + 2 Reduced ferredoxin + [FA0706] 16:0-acp [Hexadecanoyl-[acyl-carrier-protein]] <=> 2 H2O, water + 2 Oxidized ferredoxin + Hexadecenoyl-[acyl-carrier protein] in the chloroplast. hexadecanoyl-[acyl-carrier protein],reduced-ferredoxin:oxygen oxidoreductase (9,10 cis-dehydrogenating) (EC 1.14.19.2), encoded by LOC103706520 or LOC103710625 or LOC103713749 or LOC103716146 or LOC103721731 or lcl_NC_052398.1_prot_XP_008794663.2_1707 or lcl_NC_052405.1_prot_XP_008788872.2_1790.
- H2O, water + [FA0706] 14:0-acp [Tetradecanoyl-(acyl-carrier-protein)] => holo-[acyl-carrier-protein] + Tetradecanoic acid in the chloroplast. tetradecanoyl-[acyl-carrier protein] hydrolase (EC 3.1.2.14), encoded by lcl_NC_052398.1_prot_XP_008794588.1_1698. Imported from aragem model, gpr from Uniprot
- H2O, water + Hexadecenoyl-[acyl-carrier protein] => holo-[acyl-carrier-protein] + (9Z)-Hexadecenoic acid in the chloroplast. hexadecenoyl-[acyl-carrier protein] hydrolase (EC 3.1.2.14), encoded by lcl_NC_052398.1_prot_XP_008794588.1_1698. Imported from aragem model, gpr from Uniprot
- Nicotinamide adenine dinucleotide - reduced + H+, proton + [FA0706] 18:1(2E)-acp [trans-Octadec-2-enoyl-(acyl-carrier-protein)] => Nicotinamide adenine dinucleotide + [FA0706] 18:0-acp [Stearoyl-(acyl-carrier-protein)] in the chloroplast. enoyl-(acyl carrier protein) reductase (EC 1.3.1.9), no gene assigned.
- O2, oxygen + 2 H+, proton + 2 Reduced ferredoxin + [FA0706] 18:0-acp [Stearoyl-(acyl-carrier-protein)] => 2 H2O, water + 2 Oxidized ferredoxin + [FA0706] 18:1(9Z)-acp [Oleoyl-(acyl-carrier-protein)] in the chloroplast. stearoyl-(acyl-carrier-protein) 9-desaturase (EC 1.14.19.2), encoded by LOC103706520 or LOC103710625 or LOC103713749 or LOC103716146 or LOC103721731 or lcl_NC_052398.1_prot_XP_008794663.2_1707 or lcl_NC_052405.1_prot_XP_008788872.2_1790. PMID 17072561.
- Nicotinamide adenine dinucleotide phosphate - reduced + H+, proton + [FA0706] 6:1;O-acp [3-Oxohexanoyl-(acyl-carrier-protein)] => Nicotinamide adenine dinucleotide phosphate + [FA0706] 6:0;O-acp [(R)-3-Hydroxyhexanoyl-(acyl-carrier-protein)] in the chloroplast. 3-oxoacyl-(acyl-carrier-protein) reductase (EC 1.1.1.100), encoded by LOC103708014 or LOC120112174.
- [FA0706] 6:0;O-acp [(R)-3-Hydroxyhexanoyl-(acyl-carrier-protein)] => H2O, water + [FA0706] 6:1(2E)-acp [trans-Hex-2-enoyl-(acyl-carrier-protein)] in the chloroplast. 3-hydroxyacyl-(acyl-carrier-protein) dehydratase (EC 4.2.1.59), encoded by LOC103701264. PMID 19101548.
- Nicotinamide adenine dinucleotide phosphate - reduced + H+, proton + [FA0706] 8:1;O-acp [3-Oxooctanoyl-(acyl-carrier-protein)] => Nicotinamide adenine dinucleotide phosphate + [FA0706] 8:1;O-acp [(3R)-3-Hydroxyoctanoyl-(acyl-carrier-protein)] in the chloroplast. 3-oxoacyl-(acyl-carrier-protein) reductase (EC 1.1.1.100), encoded by LOC103708014 or LOC120112174.
- [FA0706] 8:1;O-acp [(3R)-3-Hydroxyoctanoyl-(acyl-carrier-protein)] => H2O, water + [FA0706] 8:1(2E)-acp [trans-Oct-2-enoyl-(acyl-carrier-protein)] in the chloroplast. 3-hydroxyacyl-(acyl-carrier-protein) dehydratase (EC 4.2.1.59), encoded by LOC103701264. PMID 19101548.
- Nicotinamide adenine dinucleotide phosphate - reduced + H+, proton + [FA0706] 10:1;O-acp [3-Oxodecanoyl-(acyl-carrier-protein)] => Nicotinamide adenine dinucleotide phosphate + [FA0706] 10:0;O-acp [(R)-3-Hydroxydecanoyl-(acyl-carrier-protein)] in the chloroplast. 3-oxoacyl-(acyl-carrier-protein) reductase (EC 1.1.1.100), encoded by LOC103708014 or LOC120112174.
- [FA0706] 10:0;O-acp [(R)-3-Hydroxydecanoyl-(acyl-carrier-protein)] => H2O, water + [FA0706] 10:1(2E)-acp [10:1(2E)-acp [trans-Dec-2-enoyl-(acyl-carrier-protein)]] in the chloroplast. 3-hydroxyacyl-(acyl-carrier-protein) dehydratase (EC 4.2.1.59), encoded by LOC103701264. PMID 19101548.
- Nicotinamide adenine dinucleotide phosphate - reduced + H+, proton + [FA0706] 12:1;O-acp [3-Oxododecanoyl-(acyl-carrier-protein)] => Nicotinamide adenine dinucleotide phosphate + [FA0706] 12:0;O-acp [(R)-3-Hydroxydodecanoyl-(acyl-carrier-protein)] in the chloroplast. 3-oxoacyl-(acyl-carrier-protein) reductase (EC 1.1.1.100), encoded by LOC103708014 or LOC120112174.
- [FA0706] 12:0;O-acp [(R)-3-Hydroxydodecanoyl-(acyl-carrier-protein)] => H2O, water + [FA0706] 12:1(2E)-acp [trans-Dodec-2-enoyl-(acyl-carrier-protein)] in the chloroplast. 3-hydroxyacyl-(acyl-carrier-protein) dehydratase (EC 4.2.1.59), encoded by LOC103701264. PMID 19101548.
- [FA0705] CoA 2:0 [Acetyl coenzyme A] + H+, proton + Malonyl-acyl-carrier-protein => Coenzyme A + CO2, carbon dioxide + [FA0706] 4:0-acp [Acetoacetyl-(acyl-carrier-protein)] in the chloroplast. ketoacyl-(ACP) synthase III (EC 2.3.1.180), encoded by LOC103713166 or LOC103716414. PMID 20547590.
- Nicotinamide adenine dinucleotide phosphate + (3R)-3-Hydroxyacyl-[acyl-carrier protein] => Nicotinamide adenine dinucleotide phosphate - reduced + H+, proton + 3-Oxoacyl-[acyl-carrier protein] in the chloroplast. (3R)-3-hydroxyacyl-[acyl-carrier-protein]:NADP+ oxidoreductase (EC 1.1.1.100), encoded by LOC103708014 or LOC120112174. Imported from aragem model, gpr from Uniprot

Subsystem: fatty acid synthesis